46506.2062 (emmamglass/PATHGENN): Arginine and proline metabolism
Organism: Bacteroides stercoris
22 reactions and 19 genes.
The model file names no subsystems; reactions are grouped by the subsystem or pathway that their identifiers have in BiGG, VMH, KEGG or MetaCyc, so a group may be only a fragment of its pathway.
Identifiers like bhl:Bache_2545 are KEGG genes, often of other species, which seem to stand in for this genome's matching genes.

- (2S)-2-amino-5-[(3-aminopropyl)amino]pentanoate + H+ => Spermidine + CO2 in the cytosol. carboxyspermidine carboxy-lyase (spermidine-forming) (EC 4.1.1.-, 4.1.1.96), encoded by bhl:Bache_2545.
- (2S)-2-amino-4-[(3-aminopropyl)amino]butanoate + H+ => Bis(3-aminopropyl)amine + CO2 in the cytosol. carboxynorspermidine carboxy-lyase (norspermidine-forming) (EC 4.1.1.-, 4.1.1.96), encoded by bhl:Bache_2545.
- L-Proline + NADP <=> 1-Pyrroline-5-carboxylate + NADPH + 2 H+ in the cytosol. 1-pyrroline-5-carboxylate reductase (EC 1.5.1.2), encoded by bun:Bun01g_03040.
- NAD + L-Proline <=> NADH + 2 H+ + 1-Pyrroline-5-carboxylate in the cytosol. 1-pyrroline-5-carboxylate reductase (EC 1.5.1.2), encoded by bun:Bun01g_03040.
- trans-4-Hydroxy-L-proline + NAD <=> 3-Hydroxy-L-1-pyrroline-5-carboxylate + NADH + 2 H+ in the cytosol. HPROa (EC 1.5.1.2), encoded by bun:Bun01g_03040.
- NADP + trans-4-Hydroxy-L-proline <=> NADPH + 2 H+ + 3-Hydroxy-L-1-pyrroline-5-carboxylate in the cytosol. L-hydroxyproline dehydrogenase (NADP) (EC 1.5.1.2), encoded by bun:Bun01g_03040.
- L-Arginine + H+ <=> CO2 + Agmatine in the cytosol. ARGDC (EC 4.1.1.19), encoded by bcel:BcellWH2_02445.
- Agmatine + H2O => N-Carbamoylputrescine + NH3 in the cytosol. AGMATINE-DEIMINASE-RXN (EC 3.5.3.12), encoded by bcac:CGC64_13605.
- N-Carbamoylputrescine + H2O + 2 H+ => CO2 + NH3 + Putrescine in the cytosol. N-Carbamoylputrescine amidohydrolase (EC 3.5.1.53), encoded by bun:Bun01g_27960.
- Putrescine + Acetyl-CoA => N-Acetylputrescine + CoA + H+ in the cytosol. Acetyl-Coa:Putrescine N-Acetyltransferase (EC 2.3.1.57), encoded by bun:Bun01g_24870.
- Creatinine + H2O + H+ <=> N-Methylhydantoin + NH3 in the cytosol. Creatinine iminohydrolase (EC 3.5.4.1, 3.5.4.21), encoded by loki:Lokiarch_40350.
- (2S,4R)-2-amino-4-hydroxypentanedioate + 2-Oxoglutarate <=> (2R)-2-hydroxy-4-oxopentanedioate + L-Glutamate in the cytosol. L-erythro-4-Hydroxyglutamate:2-oxoglutarate aminotransferase (EC 2.6.1.1, 2.6.1.23), encoded by bhl:Bache_2087 or tta:Theth_1270 or bfr:BF0595.
- Acetyl-CoA + L-Glutamate => CoA + H+ + N-Acetyl-L-glutamate in the cytosol. Amino-Acid N-Acetyltransferase (EC 2.3.1.1), encoded by mba:Mbar_A0723.
- N-Acetyl-L-glutamate + ATP <=> n-acetylglutamyl-phosphate + ADP in the cytosol. ACETYLGLUTKIN-RXN (EC 2.7.2.8), encoded by bun:Bun01g_10100.
- NADPH + H+ + n-acetylglutamyl-phosphate <=> 2-Acetamido-5-oxopentanoate + NADP + Phosphate in the cytosol. N-Acetyl-G-Glutamyl-Phosphate Reductase, Irreversible, Mitochondrial (EC 1.2.1.38), encoded by bcac:CGC64_05695.
- N-Acetylornithine + 2-Oxoglutarate <=> L-Glutamate + 2-Acetamido-5-oxopentanoate in the cytosol. 2-N-acetyl-L-ornithine:2-oxoglutarate 5-aminotransferase (EC 2.6.1.11), encoded by bun:Bun01g_03030.
- ATP + L-Glutamate <=> L-Glutamyl 5-phosphate + ADP in the cytosol. ATP-L-glutamate 5-phosphotransferase (EC 2.7.2.11), encoded by bun:Bun01g_03210.
- NADPH + H+ + L-Glutamyl 5-phosphate => L-Glutamate5-semialdehyde + NADP + Phosphate in the cytosol. Glutamate-5-Semialdehyde Dehydrogenase, Glyoxysome (EC 1.2.1.41), encoded by bcel:BcellWH2_02176.
- N2-Succinyl-L-ornithine + Carbamoylphosphate => N-Succinyl-L-citrulline + Phosphate + H+ in the cytosol. carbamoyl-phosphate:N2-succinyl-L-ornithine carbamoyltransferase (EC 2.1.3.11), encoded by bhf:C3V43_07990.
- N-Acetyl-L-citrulline + H2O <=> Acetate + Citrulline in the cytosol. N-acetyl-L-citrulline amidohydrolase (EC 3.5.1.16), encoded by bun:Bun01g_04290.
- H2O + N-Acetylornithine <=> Ornithine + Acetate in the cytosol. 2-N-acetyl-L-ornithine amidohydrolase (EC 3.5.1.14, 3.5.1.16), encoded by bun:Bun01g_04290.
- 4-Guanidinobutanamide + H2O => 4-Guanidinobutanoate + NH3 in the cytosol. 4-Guanidinobutanamide amidohydrolase (EC 3.5.1.4), encoded by lagg:B0E33_10030.